Organism: Escherichia coli O6:H1 (strain CFT073 / ATCC 700928 / UPEC)
Category: Metabolite Pathway / Metabolic

Summary:
Phospholipids are membrane components in E. coli. The major phospholipids of E. coli are phosphatidylethanolamine, phosphatidylglycerol, and cardiolipin. All phospholipids contain sn-glycerol-3-phosphate esterified with fatty acids at the sn-1 and sn-2 positions. The reaction starts from a glycerone phosphate (dihydroxyacetone phosphate) produced in glycolysis. The glycerone phosphate is transformed into an sn-glycerol 3-phosphate (glycerol 3 phosphate) by NADPH-driven glycerol-3-phosphate dehydrogenase. sn-Glycerol 3-phosphate is transformed to a 1-acyl-sn-glycerol 3-phosphate (lysophosphatidic acid). This can be achieved by an sn-glycerol-3-phosphate acyltransferase that interacts either with a long-chain acyl-CoA or with an acyl-[acp]. The 1-acyl-sn-glycerol 3-phosphate is transformed into a 1,2-diacyl-sn-glycerol 3-phosphate (phosphatidic acid) through a 1-acylglycerol-3-phosphate O-acyltransferase. This compound is then converted into a CPD-diacylglycerol through a CTP phosphatidate cytididyltransferase. CPD-diacylglycerol can be transformed either into an L-1-phosphatidylserine or an L-1-phosphatidylglycerol-phosphate through a phosphatidylserine synthase or a phosphatidylglycerophosphate synthase, respectively. The L-1-phosphatidylserine transforms into L-1-phosphatidylethanolamine through a phosphatidylserine decarboxylase. On the other hand, L-1-phosphatidylglycerol-phosphate gets transformed into an L-1-phosphatidyl-glycerol through a phosphatidylglycerophosphatase. These 2 products combine to produce a cardiolipin and an ethanolamine. The L-1 phosphatidyl-glycerol can also interact with cardiolipin synthase resulting in a glycerol and a cardiolipin.

References:
PMID 8041620, PMID 9278503, PMID 16738553, PMID 10074094, PMID 6251087, PMID 6997313, PMID 1557036, PMID 2995358, PMID 2002065, PMID 9205837, PMID 3042771, PMID 7610040, PMID 3003065, PMID 8195097, PMID 9097040, PMID 2846511, PMID 8940025

Pathway: Cardiolipin Biosynthesis CL(18:1(11Z)/14:0/18:1(11Z)/14:0) (SMP0671665)